# 2-Oxocarboxylic acid metabolism - Streptomyces albus
KEGG pathway sals01210
Organism: Streptomyces albus (Prokaryotes > Bacteria > Actinomycetota > Streptomyces)
The steps and any description are KEGG's general ones. This genome's genes are matched to them by orthology.
Class: Pathway map

2-Oxocarboxylic acids, also called 2-oxo acids and alpha-keto acids, are the most elementary set of metabolites that includes pyruvate (2-oxopropanoate), 2-oxobutanoate, oxaloacetate (2-oxosuccinate) and 2-oxoglutarate. This diagram illustrates the architecture of chain extension and modification reaction modules for 2-oxocarboxylic acids. The chain extension module RM001 is a tricarboxylic pathway where acetyl-CoA derived carbon is used to extend the chain length by one. The chain modification modules RM002 (including RM032) and RM033, together with a reductive amination step (RC00006 or RC00036), generate basic and branched-chain amino acids, respectively. The modification module RM030 is used in the biosynthesis of glucosinolates, a class of plant secondary metabolites, for conversion to oxime followed by addition of thio-glucose moiety. Furthermore, the chain extension from 2-oxoadipate to 2-oxosuberate is followed by coenzyme B biosynthesis in methonogenic archaea.

Valine/isoleucine biosynthesis, pyruvate => valine / 2-oxobutanoate => isoleucine (module M00019, complete in this genome):
(1) Pyruvate => (S)-2-Acetolactate. (S)-2-Acetolactate + CO2 <=> 2 Pyruvate (R00226, EC 2.2.1.6). Catalysed by acetolactate synthase I/II/III large subunit: SLNWT_0015, SLNWT_1723, SLNWT_2776; acetolactate synthase I/III small subunit: SLNWT_1722.
(2) (S)-2-Acetolactate <=> 3-Hydroxy-3-methyl-2-oxobutanoic acid (R05071, EC 1.1.1.86). Catalysed by ketol-acid reductoisomerase: SLNWT_1721.
(3) 3-Hydroxy-3-methyl-2-oxobutanoic acid => (R)-2,3-Dihydroxy-3-methylbutanoate. (R)-2,3-Dihydroxy-3-methylbutanoate + NADP+ <=> 3-Hydroxy-3-methyl-2-oxobutanoic acid + NADPH + H+ (R04440, EC 1.1.1.86). Catalysed by ketol-acid reductoisomerase: SLNWT_1721.
  Alternative to steps 2-3: (S)-2-Acetolactate => (R)-2,3-Dihydroxy-3-methylbutanoate. (R)-2,3-Dihydroxy-3-methylbutanoate + NADP+ <=> (S)-2-Acetolactate + NADPH + H+ (R04439, EC 1.1.1.86). Catalysed by ketol-acid reductoisomerase: SLNWT_1721.
(4) (R)-2,3-Dihydroxy-3-methylbutanoate => 3-Methyl-2-oxobutanoic acid. (R)-2,3-Dihydroxy-3-methylbutanoate <=> 3-Methyl-2-oxobutanoic acid + H2O (R04441, EC 4.2.1.9). Catalysed by dihydroxy-acid dehydratase: SLNWT_2834.
(5) 3-Methyl-2-oxobutanoic acid <=> L-Valine. L-Valine + 2-Oxoglutarate <=> 3-Methyl-2-oxobutanoic acid + L-Glutamate (R01214, EC 2.6.1.42). Catalysed by branched-chain amino acid aminotransferase: SLNWT_1709, SLNWT_3909, SLNWT_6391.
(6) New starting compound: 2-Oxobutanoate => (S)-2-Aceto-2-hydroxybutanoate. Pyruvate + 2-Oxobutanoate <=> (S)-2-Aceto-2-hydroxybutanoate + CO2 (R08648, EC 2.2.1.6). Catalysed by acetolactate synthase I/II/III large subunit: SLNWT_0015, SLNWT_1723, SLNWT_2776; acetolactate synthase I/III small subunit: SLNWT_1722.
(7) (S)-2-Aceto-2-hydroxybutanoate <=> (R)-3-Hydroxy-3-methyl-2-oxopentanoate (R05069, EC 1.1.1.86). Catalysed by ketol-acid reductoisomerase: SLNWT_1721.
(8) (R)-3-Hydroxy-3-methyl-2-oxopentanoate => (R)-2,3-Dihydroxy-3-methylpentanoate. (R)-2,3-Dihydroxy-3-methylpentanoate + NADP+ <=> (R)-3-Hydroxy-3-methyl-2-oxopentanoate + NADPH + H+ (R05068, EC 1.1.1.86). Catalysed by ketol-acid reductoisomerase: SLNWT_1721.
(9) (R)-2,3-Dihydroxy-3-methylpentanoate => (S)-3-Methyl-2-oxopentanoic acid. (R)-2,3-Dihydroxy-3-methylpentanoate <=> (S)-3-Methyl-2-oxopentanoic acid + H2O (R05070, EC 4.2.1.9). Catalysed by dihydroxy-acid dehydratase: SLNWT_2834.
(10) (S)-3-Methyl-2-oxopentanoic acid <=> L-Isoleucine. L-Isoleucine + 2-Oxoglutarate <=> (S)-3-Methyl-2-oxopentanoic acid + L-Glutamate (R02199, EC 2.6.1.42). Catalysed by branched-chain amino acid aminotransferase: SLNWT_1709, SLNWT_3909, SLNWT_6391.

Citrate cycle, first carbon oxidation, oxaloacetate => 2-oxoglutarate (module M00010, complete in this genome):
(1) Oxaloacetate + Acetyl-CoA => Citrate. Citrate + CoA <=> Acetyl-CoA + H2O + Oxaloacetate (R00351, EC 2.3.3.1). Catalysed by citrate synthase: SLNWT_1427, SLNWT_1428, SLNWT_4294, SLNWT_5026.
(2) Citrate => Isocitrate. Citrate <=> cis-Aconitate + H2O (R01325, EC 4.2.1.3). Catalysed by aconitate hydratase A / 2-methylisocitrate dehydratase: SLNWT_0836. Then: Isocitrate <=> cis-Aconitate + H2O (R01900, EC 4.2.1.3). Catalysed by aconitate hydratase A / 2-methylisocitrate dehydratase: SLNWT_0836. Alternatively: Citrate <=> Isocitrate (R01324, EC 4.2.1.3). Catalysed by aconitate hydratase A / 2-methylisocitrate dehydratase: SLNWT_0836.
(3) Isocitrate => 2-Oxoglutarate. Isocitrate + NADP+ <=> Oxalosuccinate + NADPH + H+ (R01899, EC 1.1.1.42). Catalysed by isocitrate dehydrogenase: SLNWT_6831. Then: Oxalosuccinate <=> 2-Oxoglutarate + CO2 (R00268, EC 1.1.1.42). Catalysed by isocitrate dehydrogenase: SLNWT_6831. Alternatively: Isocitrate + NADP+ <=> 2-Oxoglutarate + CO2 + NADPH + H+ (R00267, EC 1.1.1.42). Catalysed by isocitrate dehydrogenase: SLNWT_6831.

Ornithine biosynthesis, glutamate => ornithine (module M00028, complete in this genome):
(1) L-Glutamate => N-Acetyl-L-glutamate. Acetyl-CoA + L-Glutamate <=> CoA + N-Acetyl-L-glutamate (R00259, EC 2.3.1.1). Catalysed by amino-acid N-acetyltransferase: SLNWT_2877; glutamate N-acetyltransferase / amino-acid N-acetyltransferase: SLNWT_3349, SLNWT_6342; N-acetylglutamate synthase: SLNWT_2183.
(2) N-Acetyl-L-glutamate => N-Acetyl-L-glutamate 5-phosphate. ATP + N-Acetyl-L-glutamate <=> ADP + N-Acetyl-L-glutamate 5-phosphate (R02649, EC 2.7.2.8). Catalysed by acetylglutamate kinase: SLNWT_3350, SLNWT_6343.
(3) N-Acetyl-L-glutamate 5-phosphate => N-Acetyl-L-glutamate 5-semialdehyde. N-Acetyl-L-glutamate 5-semialdehyde + Orthophosphate + NADP+ <=> N-Acetyl-L-glutamate 5-phosphate + NADPH + H+ (R03443, EC 1.2.1.38). Catalysed by N-acetyl-gamma-glutamyl-phosphate reductase: SLNWT_3348, SLNWT_6340.
(4) N-Acetyl-L-glutamate 5-semialdehyde => N-Acetylornithine. N-Acetylornithine + 2-Oxoglutarate <=> N-Acetyl-L-glutamate 5-semialdehyde + L-Glutamate (R02283, EC 2.6.1.11). Catalysed by acetylornithine/N-succinyldiaminopimelate aminotransferase: SLNWT_3351, SLNWT_6344.
(5) N-Acetylornithine => L-Ornithine. N-Acetylornithine + L-Glutamate <=> L-Ornithine + N-Acetyl-L-glutamate (R02282, EC 2.3.1.35). Catalysed by glutamate N-acetyltransferase / amino-acid N-acetyltransferase: SLNWT_3349, SLNWT_6342.

Leucine biosynthesis, 2-oxoisovalerate => 2-oxoisocaproate (module M00432, complete in this genome):
(1) 3-Methyl-2-oxobutanoic acid + Acetyl-CoA => alpha-Isopropylmalate. alpha-Isopropylmalate + CoA <=> Acetyl-CoA + 3-Methyl-2-oxobutanoic acid + H2O (R01213, EC 2.3.3.13). Catalysed by 2-isopropylmalate synthase: SLNWT_1708, SLNWT_5346.
(2) alpha-Isopropylmalate => (2R,3S)-3-Isopropylmalate. alpha-Isopropylmalate <=> 2-Isopropylmaleate + H2O (R03968, EC 4.2.1.33). Catalysed by 3-isopropylmalate/(R)-2-methylmalate dehydratase large subunit: SLNWT_1685; 3-isopropylmalate/(R)-2-methylmalate dehydratase small subunit: SLNWT_1684. Then: (2R,3S)-3-Isopropylmalate <=> 2-Isopropylmaleate + H2O (R04001, EC 4.2.1.33). Catalysed by 3-isopropylmalate/(R)-2-methylmalate dehydratase large subunit: SLNWT_1685; 3-isopropylmalate/(R)-2-methylmalate dehydratase small subunit: SLNWT_1684.
(3) (2R,3S)-3-Isopropylmalate => 4-Methyl-2-oxopentanoate. (2R,3S)-3-Isopropylmalate + NAD+ <=> (2S)-2-Isopropyl-3-oxosuccinate + NADH + H+ (R04426, EC 1.1.1.85). Catalysed by 3-isopropylmalate dehydrogenase: SLNWT_1710. Then: 4-Methyl-2-oxopentanoate + CO2 <=> (2S)-2-Isopropyl-3-oxosuccinate (R01652). Non-enzymatic.

Ectoine biosynthesis, aspartate => ectoine (module M00033, complete in this genome):
(1) L-Aspartate => 4-Phospho-L-aspartate. ATP + L-Aspartate <=> ADP + 4-Phospho-L-aspartate (R00480, EC 2.7.2.4). Catalysed by aspartate kinase: SLNWT_3112.
(2) 4-Phospho-L-aspartate => L-Aspartate 4-semialdehyde. L-Aspartate 4-semialdehyde + Orthophosphate + NADP+ <=> 4-Phospho-L-aspartate + NADPH + H+ (R02291, EC 1.2.1.11). Catalysed by aspartate-semialdehyde dehydrogenase: SLNWT_3111, SLNWT_5233.
(3) L-Aspartate 4-semialdehyde => L-2,4-Diaminobutanoate. L-Glutamate + L-Aspartate 4-semialdehyde <=> 2-Oxoglutarate + L-2,4-Diaminobutanoate (R06977, EC 2.6.1.76). Catalysed by diaminobutyrate-2-oxoglutarate transaminase: SLNWT_1468, SLNWT_6008.
(4) L-2,4-Diaminobutanoate => N(gamma)-Acetyldiaminobutyrate. L-2,4-Diaminobutanoate + Acetyl-CoA <=> N(gamma)-Acetyldiaminobutyrate + CoA (R06978, EC 2.3.1.178). Catalysed by L-2,4-diaminobutyric acid acetyltransferase: SLNWT_6009.
(5) N(gamma)-Acetyldiaminobutyrate => Ectoine. N(gamma)-Acetyldiaminobutyrate <=> H2O + Ectoine (R06979, EC 4.2.1.108). Catalysed by L-ectoine synthase: SLNWT_6007.

Isoleucine biosynthesis, pyruvate => 2-oxobutanoate (module M00535, partly present):
(1) Pyruvate => (R)-2-Methylmalate. Reaction R07399. No gene is listed for this step.
(2) (R)-2-Methylmalate => 2-Methylmaleate. (R)-2-Methylmalate <=> 2-Methylmaleate + H2O (R03896, EC 4.2.1.35). Catalysed by 3-isopropylmalate/(R)-2-methylmalate dehydratase large subunit: SLNWT_1685; 3-isopropylmalate/(R)-2-methylmalate dehydratase small subunit: SLNWT_1684.
(3) 2-Methylmaleate => D-erythro-3-Methylmalate. 2-Methylmaleate + H2O <=> D-erythro-3-Methylmalate (R03898, EC 4.2.1.35). Catalysed by 3-isopropylmalate/(R)-2-methylmalate dehydratase large subunit: SLNWT_1685; 3-isopropylmalate/(R)-2-methylmalate dehydratase small subunit: SLNWT_1684.
(4) D-erythro-3-Methylmalate => 2-Oxobutanoate. 2-Oxobutanoate + CO2 + NADH + H+ <=> D-erythro-3-Methylmalate + NAD+ (R00994, EC 1.1.1.85). Catalysed by 3-isopropylmalate dehydrogenase: SLNWT_1710.

Further reactions:
  2-Oxoglutarate <=> L-Glutamate. L-Alanine + 2-Oxoglutarate <=> Pyruvate + L-Glutamate (R00258, EC 2.6.1.2). Catalysed by alanine-synthesizing transaminase: SLNWT_0608, SLNWT_4967.
  Links 2-Oxoglutarate + L-Phenylalanine and L-Glutamate + Phenylpyruvate. L-Phenylalanine + 2-Oxoglutarate <=> Phenylpyruvate + L-Glutamate (R00694, EC 2.6.1.1). Catalysed by aspartate aminotransferase: SLNWT_4554, SLNWT_6615.
  Links 2-Oxoglutarate + L-Tyrosine and L-Glutamate + 3-(4-Hydroxyphenyl)pyruvate. L-Tyrosine + 2-Oxoglutarate <=> 3-(4-Hydroxyphenyl)pyruvate + L-Glutamate (R00734, EC 2.6.1.1). Catalysed by aspartate aminotransferase: SLNWT_4554, SLNWT_6615.
  2-Oxoglutarate => Succinyl-CoA. 2 Reduced ferredoxin + Succinyl-CoA + CO2 + 2 H+ <=> 2 Oxidized ferredoxin + 2-Oxoglutarate + CoA (R01197, EC 1.2.7.11, 1.2.7.3). Catalysed by 2-oxoglutarate/2-oxoacid ferredoxin oxidoreductase subunit alpha: SLNWT_4516; 2-oxoglutarate/2-oxoacid ferredoxin oxidoreductase subunit beta: SLNWT_4515.
  2-Oxoglutarate => Succinyl-CoA. 2-Oxoglutarate + CoA + NAD+ <=> Succinyl-CoA + CO2 + NADH + H+ (R08549, EC 1.2.1.105). Catalysed by dihydrolipoyl dehydrogenase: SLNWT_5161, SLNWT_5702; multifunctional 2-oxoglutarate metabolism enzyme: SLNWT_2008.
  2-Oxoadipate => Glutaryl-CoA. 2-Oxoadipate + CoA + NAD+ <=> Glutaryl-CoA + CO2 + NADH + H+ (R01933, EC 1.2.1.-). Catalysed by dihydrolipoyl dehydrogenase: SLNWT_5161, SLNWT_5702.
  2-Oxoadipate <=> L-2-Aminoadipate. L-2-Aminoadipate + 2-Oxoglutarate <=> 2-Oxoadipate + L-Glutamate (R01939, EC 2.6.1.39). Catalysed by 2-aminoadipate transaminase: SLNWT_7007.
  Pyruvate => Acetyl-CoA. Pyruvate + CoA + NAD+ <=> Acetyl-CoA + CO2 + NADH + H+ (R00209, EC 1.2.1.104). Catalysed by pyruvate dehydrogenase E1 component: SLNWT_5455, SLNWT_5699; dihydrolipoyl dehydrogenase: SLNWT_5161, SLNWT_5702; pyruvate dehydrogenase E2 component (dihydrolipoyllysine-residue acetyltransferase): SLNWT_5701.
  Pyruvate => Acetyl-CoA. 2 Reduced ferredoxin + Acetyl-CoA + CO2 + 2 H+ <=> 2 Oxidized ferredoxin + Pyruvate + CoA (R01196, EC 1.2.7.11). Catalysed by 2-oxoglutarate/2-oxoacid ferredoxin oxidoreductase subunit alpha: SLNWT_4516; 2-oxoglutarate/2-oxoacid ferredoxin oxidoreductase subunit beta: SLNWT_4515.
  3-Methyl-2-oxobutanoic acid => 2-Methylpropanoyl-CoA. 3-Methyl-2-oxobutanoic acid + CoA + NAD+ <=> 2-Methylpropanoyl-CoA + CO2 + NADH + H+ (R01210, EC 1.2.1.25). Catalysed by 2-oxoisovalerate dehydrogenase E1 component subunit alpha: SLNWT_3542, SLNWT_3557; 2-oxoisovalerate dehydrogenase E1 component subunit beta: SLNWT_3543, SLNWT_3556; dihydrolipoyl dehydrogenase: SLNWT_5161, SLNWT_5702; 2-oxoisovalerate dehydrogenase E2 component (dihydrolipoyl transacylase): SLNWT_3541, SLNWT_3555.
  2-Oxobutanoate <=> (S)-2-Aminobutanoate. (S)-2-Aminobutanoate + 2-Oxoglutarate <=> 2-Oxobutanoate + L-Glutamate (R10991, EC 2.6.1.42). Catalysed by branched-chain amino acid aminotransferase: SLNWT_1709, SLNWT_3909, SLNWT_6391.
  (S)-3-Methyl-2-oxopentanoic acid => (S)-2-Methylbutanoyl-CoA. (S)-3-Methyl-2-oxopentanoic acid + CoA + NAD+ <=> (S)-2-Methylbutanoyl-CoA + CO2 + NADH + H+ (R03171, EC 1.2.1.25). Catalysed by 2-oxoisovalerate dehydrogenase E1 component subunit alpha: SLNWT_3542, SLNWT_3557; 2-oxoisovalerate dehydrogenase E1 component subunit beta: SLNWT_3543, SLNWT_3556; dihydrolipoyl dehydrogenase: SLNWT_5161, SLNWT_5702; 2-oxoisovalerate dehydrogenase E2 component (dihydrolipoyl transacylase): SLNWT_3541, SLNWT_3555.
  Oxaloacetate <=> L-Aspartate. L-Aspartate + 2-Oxoglutarate <=> Oxaloacetate + L-Glutamate (R00355, EC 2.6.1.1). Catalysed by aspartate aminotransferase: SLNWT_4554, SLNWT_6615.
  alpha-Isopropylmalate => (2R,3S)-3-Isopropylmalate. (2R,3S)-3-Isopropylmalate <=> alpha-Isopropylmalate (R10170, EC 4.2.1.33). Catalysed by 3-isopropylmalate/(R)-2-methylmalate dehydratase large subunit: SLNWT_1685; 3-isopropylmalate/(R)-2-methylmalate dehydratase small subunit: SLNWT_1684.
  (2R,3S)-3-Isopropylmalate => 4-Methyl-2-oxopentanoate. (2R,3S)-3-Isopropylmalate + NAD+ <=> 4-Methyl-2-oxopentanoate + CO2 + NADH + H+ (R10052, EC 1.1.1.85). Catalysed by 3-isopropylmalate dehydrogenase: SLNWT_1710.
  4-Methyl-2-oxopentanoate <=> L-Leucine. L-Leucine + 2-Oxoglutarate <=> 4-Methyl-2-oxopentanoate + L-Glutamate (R01090, EC 2.6.1.42). Catalysed by branched-chain amino acid aminotransferase: SLNWT_1709, SLNWT_3909, SLNWT_6391.
  4-Methyl-2-oxopentanoate => 3-Methylbutanoyl-CoA. 4-Methyl-2-oxopentanoate + CoA + NAD+ <=> 3-Methylbutanoyl-CoA + CO2 + NADH + H+ (R01651, EC 1.2.1.25). Catalysed by 2-oxoisovalerate dehydrogenase E1 component subunit alpha: SLNWT_3542, SLNWT_3557; 2-oxoisovalerate dehydrogenase E1 component subunit beta: SLNWT_3543, SLNWT_3556; dihydrolipoyl dehydrogenase: SLNWT_5161, SLNWT_5702; 2-oxoisovalerate dehydrogenase E2 component (dihydrolipoyl transacylase): SLNWT_3541, SLNWT_3555.
  L-Alanine <=> Pyruvate. L-Alanine + Glyoxylate <=> Pyruvate + Glycine (R00369, EC 2.6.1.-). Catalysed by 2-aminoadipate transaminase: SLNWT_7007.
  2-(2'-Methylthio)ethylmalic acid <=> 3-(2'-Methylthio)ethylmalic acid (R08620, EC 4.2.1.170). Catalysed by 3-isopropylmalate/(R)-2-methylmalate dehydratase large subunit: SLNWT_1685.
  Links 2-Oxo-5-methylthiopentanoic acid and Homomethionine. 2-Oxo-5-methylthiopentanoic acid + L-Amino acid <=> Homomethionine + 2-Oxo acid (R08622, EC 2.6.1.-). Catalysed by branched-chain amino acid aminotransferase: SLNWT_1709, SLNWT_3909, SLNWT_6391.
  2-(3'-Methylthio)propylmalic acid <=> 3-(3'-Methylthio)propylmalic acid (R08624, EC 4.2.1.170). Catalysed by 3-isopropylmalate/(R)-2-methylmalate dehydratase large subunit: SLNWT_1685.
  Links 2-Oxo-6-methylthiohexanoic acid and Dihomomethionine. 2-Oxo-6-methylthiohexanoic acid + L-Amino acid <=> Dihomomethionine + 2-Oxo acid (R08626, EC 2.6.1.-). Catalysed by branched-chain amino acid aminotransferase: SLNWT_1709, SLNWT_3909, SLNWT_6391.
  2-(4'-Methylthio)butylmalic acid <=> 3-(4'-Methylthio)butylmalic acid (R08628, EC 4.2.1.170). Catalysed by 3-isopropylmalate/(R)-2-methylmalate dehydratase large subunit: SLNWT_1685.
  2-(5'-Methylthio)pentylmalic acid <=> 3-(5'-Methylthio)pentylmalic acid (R08634, EC 4.2.1.170). Catalysed by 3-isopropylmalate/(R)-2-methylmalate dehydratase large subunit: SLNWT_1685.
  2-(6'-Methylthio)hexylmalic acid <=> 3-(6'-Methylthio)hexylmalic acid (R08641, EC 4.2.1.170). Catalysed by 3-isopropylmalate/(R)-2-methylmalate dehydratase large subunit: SLNWT_1685.
  2-(7'-Methylthio)heptylmalic acid <=> 3-(7'-Methylthio)heptylmalic acid (R08645, EC 4.2.1.170). Catalysed by 3-isopropylmalate/(R)-2-methylmalate dehydratase large subunit: SLNWT_1685.

Modules complete in this genome:
  Valine/isoleucine biosynthesis, pyruvate => valine / 2-oxobutanoate => isoleucine (M00019)
  Ornithine biosynthesis, glutamate => ornithine (M00028)
  Ectoine biosynthesis, aspartate => ectoine (M00033)
  Citrate cycle, first carbon oxidation, oxaloacetate => 2-oxoglutarate (M00010)
  Citrate cycle, second carbon oxidation, 2-oxoglutarate => oxaloacetate (M00011)
  Leucine biosynthesis, 2-oxoisovalerate => 2-oxoisocaproate (M00432)
  Pyruvate oxidation, pyruvate => acetyl-CoA (M00307)
